SRR9220398.asm1 (Gibbons-Lab/2021_microbiome_course_data), a genome-scale metabolic model of an organism or community that the file does not name: subsystems with one or two reactions
The model file names no subsystems; reactions are grouped by the subsystem or pathway that their identifiers have in BiGG, VMH, KEGG or MetaCyc, so a group may be only a fragment of its pathway.

1 2 Propanediol Catabolism
- (R)-Propane-1,2-diol → H2O + Propanal in the cytosol. R Propane 1 2 diol dehydratase, no gene assigned.

Benzoate degradation
- Coenzyme A + 3-Oxoadipyl-CoA → Acetyl-CoA + Succinyl-CoA in the cytosol. 3-oxoadipyl-CoA thiolase (EC 2.3.1.16, 2.3.1.174), encoded by k141_494_119.
- 4-Carboxymuconolactone + H+ → 5-Oxo-4,5-dihydrofuran-2-acetate + CO2 in the cytosol. 4 carboxymuconolactone decarboxylase (EC 4.1.1.44), encoded by k141_1286_6 or k141_96_71.

Urea cycle and metabolism of amino groups
- 4-Aminobutanal + H2O + Nicotinamide adenine dinucleotide phosphate ⇌ 4-Aminobutanoate + 2 H+ + Nicotinamide adenine dinucleotide phosphate - reduced in the cytosol. 4-Aminobutyraldehyde:NAD+ oxidoreductase (EC 1.2.1.3), no gene assigned.

PHB byosynthesis
- Acetoacetyl-CoA + H+ + Nicotinamide adenine dinucleotide phosphate - reduced ⇌ (R)-3-Hydroxybutyryl-CoA + Nicotinamide adenine dinucleotide phosphate in the cytosol. Acetoacetyl CoA reductase (EC 1.1.1.36), encoded by k141_420_8.

Aminosugars metabolism
- N-Acetyl-D-glucosamine 6-phosphate ⇌ N-Acetyl-D-glucosamine 1-phosphate in the cytosol. Phosphoacetylglucosamine mutase (EC 5.4.2.3), encoded by k141_415_30.

Amino acid metabolism: Valine, Leucine and Isoleucine biosynthesis
- 2-(alpha-Hydroxyethyl)thiamine diphosphate + Pyruvate → (S)-2-Acetolactate + Thiamine diphosphate in the cytosol. Acetolactate synthase (step 2), encoded by k141_492_9 or k141_620_55.

Riboflavin metabolism
- FMN C17H19N4O9P + H2O → Phosphate + Riboflavin C17H20N4O6 in the cytosol. Acid phosphatase (FMN) (EC 3.1.3.102, 3.1.3.2), encoded by k141_420_3 or k141_449_11 or k141_489_52.
- 2 5 Diamino 6 hydroxy 4 5 phosphoribosylamino pyrimidine + H2O + H+ → 5-Amino-6-(5'-phosphoribosylamino)uracil + Ammonium in the cytosol. Diaminohydroxyphosphoribosylaminopyrimidine deaminase, encoded by k141_1197_47.

Alternate Carbon, Butanediol Metabolism
- R Acetoin + Coenzyme A + Nicotinamide adenine dinucleotide → Acetaldehyde + Acetyl-CoA + H+ + Nicotinamide adenine dinucleotide - reduced in the cytosol. Acetoin dehydrogenase, encoded by k141_620_55 or (k141_494_16 and k141_620_55).

Pyruvate Met
- Acetyl phosphate + H2O → Acetate + H+ + Phosphate in the cytosol. Acylphosphatase (2) (EC 3.6.1.7), encoded by k141_1158_17.

Vitamins & Cofactor Biosynthesis
- Adenosyl cobinamide + H2O ⇌ Adenosyl-cobyric acid + 1-Aminopropan-2-ol in the cytosol. MNXR85327 (EC 3.5.1.90), no gene assigned.

Coenzymes and prosthetic groups
- 5-amino-1-(5-phospho-D-ribosyl)imidazole + H2O → 4-Amino-5-hydroxymethyl-2-methylpyrimidine + Glycolaldehyde + 0.5 O2 + Phosphate in the cytosol. 4 amino 5 hydroxymethyl 2 methylpyrimidine synthetase, encoded by k141_239_14.

Amino acid metabolism: Cysteine and Methionine metabolism
- O Acetyl L homoserine + Hydrogen sulfide → Acetate + L-Homocysteine + H+ in the cytosol. O-aceytlhomoserine thiol lyase, encoded by k141_509_1.

IMP Biosynthesis
- 5-amino-1-(5-phospho-D-ribosyl)imidazole + CO2 ⇌ 5-amino-1-(5-phospho-D-ribosyl)imidazole-4-carboxylate + H+ in the cytosol. Phosphoribosylaminoimidazole carboxylase (EC 4.1.1.21), encoded by k141_620_73 or k141_620_74 or (k141_620_73 and k141_620_74).

Arabinogalactan biosynthesis
- D Arabinose + H+ + Nicotinamide adenine dinucleotide phosphate - reduced → Arabl D c + Nicotinamide adenine dinucleotide phosphate in the cytosol. ALDR, no gene assigned.
- Arabl D c + Nicotinamide adenine dinucleotide → H+ + Nicotinamide adenine dinucleotide - reduced + D-Xylulose in the cytosol. AL4D, encoded by k141_558_28.

Stickland Reaction
- (S)-3-Methyl-2-oxopentanoate + L-Glutamate ⇌ 2-Oxoglutarate + L-Isoleucine in the cytosol. Branched-chain-amino-acid transaminase, encoded by k141_294_9.
- 2-Oxoglutarate + D-Alanine ⇌ D-Glutamate + Pyruvate in the cytosol. D-alanine transaminase (EC 2.6.1.21), encoded by k141_205_17 or k141_620_4.

Tryptophan metabolism
- H2O + Indole 3 acetaldehyde + Nicotinamide adenine dinucleotide → 2 H+ + Indole 3 acetate + Nicotinamide adenine dinucleotide - reduced in the cytosol. Aldehyde dehydrogenase (indole-3-acetaldehyde, NAD) (EC 1.2.1.3), encoded by k141_1035_20.
- 2-Oxoglutarate + L-Tryptophan ⇌ L-Glutamate + Indolepyruvate in the cytosol. Tryptophan transaminase (EC 2.6.1.27), encoded by k141_1026_2 or k141_449_75 or k141_49_29 or k141_620_57.

Lysine degradation
- H2O + (S)-Methylmalonate semialdehyde + Nicotinamide adenine dinucleotide ⇌ 2 H+ + Methylmalonate + Nicotinamide adenine dinucleotide - reduced in the cytosol. ALDH_1, no gene assigned.
- Glutaryl-CoA mitochondria ⇌ Crotonoyl-CoA + CO2 + H+ in the cytosol. GCDH, no gene assigned.

Cofactor and Prosthetic Group Biosynthesis, Pantothenate and CoA Biosynthesis
- ATP + H+ + Pantetheine 4'-phosphate → Dephospho-CoA + Diphosphate in the cytosol. ATP:pantetheine-4'-phosphate adenylyltransferase (EC 2.7.7.3), encoded by k141_620_37.

Sulfur metabolism
- Adenosine 5'-phosphosulfate + Reduced thioredoxin → AMP + 2 H+ + Sulfite + Oxidized thioredoxin in the cytosol. Adenosine 5'-phosphosulfate reductase; (EC 1.8.4.10), encoded by k141_138_48.

Pentose and glucuronate interconversions
- L-Arabinose + H+ + Nicotinamide adenine dinucleotide phosphate - reduced → L Arabinitol + Nicotinamide adenine dinucleotide phosphate in the cytosol. Arabinose reductase (EC 1.1.1.2, 1.1.1.21), encoded by k141_494_116 or k141_93_26.

ARG transport
- L-Arginine [extracellular space] + Ornithine [cytosol] ⇌ L-Arginine [cytosol] + Ornithine [extracellular space]. Arginine/ornithine antiporter, encoded by k141_752_10.

Alternate Carbon and Nitrogen source, Ectoine Metabolism
- L-Aspartate 4-semialdehyde + H2O + Nicotinamide adenine dinucleotide phosphate → L-Aspartate + 2 H+ + Nicotinamide adenine dinucleotide phosphate - reduced in the cytosol. L aspartate semialdehyde dehydrogenase  NADP, encoded by k141_1035_20.

Cell Envelope Biosynthesis, Cellulose Metabolism
- Cellobiose + H2O → 2 D-Glucose in the periplasm. Beta glucosidase  periplasmic, encoded by k141_383_7.

ROS Detoxification
- 2 Hydrogen peroxide → 2 H2O + O2 in the cytosol. Catalase (EC 1.11.1.21, 1.11.1.6), encoded by k141_1117_1.
- 2 H+ + 2 Superoxide anion → Hydrogen peroxide + O2 in the cytosol. Superoxide dismutase (EC 1.15.1.1), encoded by k141_342_11.

Alternate Carbon and Nitrogen source, D Amino acids Metabolism
- Flavin adenine dinucleotide oxidized + H2O + D-Methionine → 2-keto-4-methylthiobutyrate + Flavin adenine dinucleotide reduced + Ammonium in the cytosol. D Amino acid dehydrogenase  D met, no gene assigned.

Pyrimidine Biosynthesis
- Nicotinamide adenine dinucleotide - reduced + Orotate + H+ → (S)-Dihydroorotate + Nicotinamide adenine dinucleotide in the cytosol. Dihydoorotic acid dehydrogenase (EC 1.3.1.14), encoded by k141_304_6.

Alternate Carbon, Ascorbate and Aldarate Metabolism
- 2,5-diketo-D-gluconate + H+ + Nicotinamide adenine dinucleotide phosphate - reduced → 2-Dehydro-D-gluconate + Nicotinamide adenine dinucleotide phosphate in the cytosol. 2 5 diketo D gluconate reductase, encoded by k141_620_61.

Methionine Salvage
- 2,3-diketo-5-methylthio-1-phosphopentane + H2O → 1,2-Dihydroxy-5-(methylthio)pent-1-en-3-one + Phosphate in the cytosol. Enolase-phosphatase E1 (EC 3.1.3.77), no gene assigned.

Fatty Acid Degradation
- ATP + Coenzyme A + Tetradecanoate (n-C14:0) → AMP + Diphosphate + Tetradecanoyl-CoA (n-C14:0CoA) in the cytosol. Fatty acid  CoA ligase  tetradecanoate, encoded by k141_460_5 or k141_533_6.

Energy Metabolism
- Flavin adenine dinucleotide reduced + Menaquinone 8 → Flavin adenine dinucleotide oxidized + Menaquinol 8 in the cytosol. Menaquinone:FAD oxidoreductase, encoded by k141_969_7.
- Hydrogen [cytosol] + 2 H+ [cytosol] + Menaquinone 8 [cytosol] → 2 H+ [extracellular space] + Menaquinol 8 [cytosol]. Hydrogenase (menaquinone8: 2 protons), encoded by k141_999_2.

Photosynthesis
- 2 Reduced ferredoxin + H+ + Nicotinamide adenine dinucleotide phosphate ⇌ 2 Oxidized ferredoxin + Nicotinamide adenine dinucleotide phosphate - reduced in the cytosol. Ferredoxin---NADP+ reductase (EC 1.18.1.2), encoded by k141_1099_2.

Cholesterol metabolism
- Farnesyl diphosphate + Isopentenyl diphosphate → Geranylgeranyl diphosphate + Diphosphate in the cytosol. Farnesyltranstransferase (EC 2.5.1.29), encoded by k141_239_19 or k141_533_37 or k141_613_29.
- Acetoacetyl-CoA + Acetyl-CoA + H2O → Coenzyme A + H+ + Hydroxymethylglutaryl CoA in the cytosol. Hydroxymethylglutaryl CoA synthase (EC 2.3.3.10), encoded by k141_494_120.

Vitamin B12 and protoheme metabolism
- Adenosyl cobinamide + GTP ⇌ Adenosyl cobinamide phosphate + GDP + H+ in the cytosol. GDOCBIK, no gene assigned.

Putative Transporters
- D-Glucarate [extracellular space] + H+ [extracellular space] → D-Glucarate [cytosol] + H+ [cytosol]. D-glucarate transport via proton symport, reversible, encoded by k141_96_12.
- 4-Aminobutanoate [cytosol] + L-Glutamate [extracellular space] ⇌ 4-Aminobutanoate [extracellular space] + L-Glutamate [cytosol]. 4-aminobutyrate/glutamate antiport, no gene assigned.

Glucan Metabolism
- Beta-1,3/1,4-glucan (Barley, n=4, Glc beta1->3,4 Glc) + 3 H2O → 4 D-Glucose in the cytosol. Glucan hydrolysis by beta-1,4- and beta-1,3 glucosidase, encoded by k141_383_7.
- Beta-1,3/1,4-glucan (Barley, n=6, Glc beta1->3,4 Glc) + 5 H2O → 6 D-Glucose in the cytosol. Glucan hydrolysis by beta-1,4- and beta-1,3 glucosidase, encoded by k141_383_7.

Glutathione metabolism
- 2 Reduced glutathione + Hydrogen peroxide → Oxidized glutathione + 2 H2O in the extracellular space. Glutathione peroxidase (EC 1.11.1.9), encoded by k141_449_89.
- 2 Reduced glutathione + Hydrogen peroxide → Oxidized glutathione + 2 H2O in the cytosol. Glutathione peridoxase (EC 1.11.1.9), encoded by k141_449_89.

Lipids
- 3-Hydroxy-2-methylpropanoate + Nicotinamide adenine dinucleotide → H+ + S Methylmalonate semialdehyde + Nicotinamide adenine dinucleotide - reduced in the cytosol. 3 hydroxyacyl CoA dehydrogenase, no gene assigned.
- Acetyl-CoA + 17 H+ + 6 Malonyl CoA + 12 Nicotinamide adenine dinucleotide phosphate - reduced → 6 CO2 + 7 Coenzyme A + 5 H2O + 12 Nicotinamide adenine dinucleotide phosphate + Tetradecanoate (n-C14:0) in the cytosol. B-ketoacyl synthetase (n-C14:0) (EC 2.3.1.41), encoded by (k141_294_8 and k141_616_43 and k141_616_44 and k141_616_45 and k141_616_47) or (k141_60_11 and k141_616_41 and k141_616_43 and k141_616_44 and k141_616_45 and k141_616_47).

Teichoic acid biosynthesis
- All trans Hexaprenyl diphosphate + Isopentenyl diphosphate → All-trans-Heptaprenyl diphosphate + Diphosphate in the cytosol. Trans-hexaprenyltranstransferase (EC 2.5.1.-), encoded by k141_239_19.

Sulfite metabolism
- Mercaptopyruvate + Sulfite → Pyruvate + Thiosulfate in the cytosol. 3-Mercaptopyruvate:Cyanide Sulfurtransferase, no gene assigned.

ICIT transport
- H+ [extracellular space] + Isocitrate [extracellular space] → H+ [cytosol] + Isocitrate [cytosol]. Isocitrate transport inout via proton symport, encoded by k141_93_37.

Fatty acid elongation
- Acetyl-CoA + 20 H+ + 7 Malonyl CoA + 14 Nicotinamide adenine dinucleotide phosphate - reduced → 7 CO2 + 8 Coenzyme A + 6 H2O + Hexadecanoate (n-C16:0) + 14 Nicotinamide adenine dinucleotide phosphate in the cytosol. B-ketoacyl synthetase (palmitate, n-C16:0) (EC 2.3.1.41, 2.3.1.85), encoded by k141_494_129 or (k141_616_43 and k141_616_47) or (k141_294_8 and k141_616_43 and k141_616_44 and k141_616_45) or (k141_60_11 and k141_616_41 and k141_616_43 and k141_616_44 and k141_616_45 and k141_616_47).

L-alpha-aminoadipic acid (L-AAA) biosynthesis
- 2-Oxoglutarate + L-Lysine ⇌ L 2 Aminoadipate 6 semialdehyde + L-Glutamate in the cytosol. R00457, no gene assigned.

Laminarine Metabolism
- H2O + Laminaribiose → 2 D-Glucose in the cytosol. Laminaribiase, encoded by k141_383_7.

Membrane Metabolism
- ATP + (R)-3-Hydroxybutanoate + 2 L-Lysine + 2 Nicotinamide adenine dinucleotide phosphate + 3.5 O2 + Octanoyl-CoA (n-C8:0CoA) + Salicylate + L-Serine → ADP + Carboxymycobactin T (R=8 carbon, final carbon is carboxyl group) + CO2 + Coenzyme A + 5 H2O + 2 H+ + 2 Nicotinamide adenine dinucleotide phosphate - reduced + Phosphate in the cytosol. MCBTS3, encoded by k141_533_6.

Cofactor and Prosthetic Group Biosynthesis, Terpenoid backbone biosynthesis
- 2-C-methyl-D-erythritol 4-phosphate + CTP + H+ → 4-(cytidine 5'-diphospho)-2-C-methyl-D-erythritol + Diphosphate in the cytosol. 2-C-methyl-D-erythritol 4-phosphate cytidylyltransferase, encoded by k141_1334_3.

Mannitol Metabolism
- D-Mannitol + Nicotinamide adenine dinucleotide → D-Fructose + H+ + Nicotinamide adenine dinucleotide - reduced in the cytosol. Mannitol dehydrogenase (fructose) (EC 1.1.1.11, 1.1.1.67), no gene assigned.
- D-Mannitol + Nicotinamide adenine dinucleotide ⇌ H+ + D-Mannose + Nicotinamide adenine dinucleotide - reduced in the cytosol. Mannitol dehydrogenase (EC 1.1.1.255), no gene assigned.

Alanine, aspartate and glutamate metabolism
- H+ + Malonate semialdehyde ⇌ Acetaldehyde + CO2 in the cytosol. MSADC, no gene assigned.

Respiratory chain
- 3 H+ [cytosol] + Menaquinone 6 [cytosol] + Nicotinamide adenine dinucleotide phosphate - reduced [cytosol] → 2 H+ [extracellular space] + Menaquinol 6 [cytosol] + Nicotinamide adenine dinucleotide phosphate [cytosol]. NDH 1, encoded by k141_1215_2.

Other
- H+ + Ammonia ⇌ Ammonium in the cytosol. Ammomnium proton dissociation, spontaneous (no gene).

Biomass and maintenance functions
- ATP + H2O → ADP + H+ + Phosphate in the cytosol. Nucleoside-triphosphatase (ATP) (EC 3.6.1.15, 3.6.1.3, 3.6.1.5, 3.6.1.8, 3.6.3.1, 3.6.3.10, 3.6.3.11, 3.6.3.12, 3.6.3.14, 3.6.3.15, 3.6.3.16, 3.6.3.17, 3.6.3.18, 3.6.3.19, 3.6.3.2, 3.6.3.20, 3.6.3.21, 3.6.3.22, 3.6.3.23, 3.6.3.24, 3.6.3.25, 3.6.3.26, 3.6.3.27, 3.6.3.28, 3.6.3.29, 3.6.3.3, 3.6.3.30, 3.6.3.31, 3.6.3.32, 3.6.3.33, 3.6.3.34, 3.6.3.35, 3.6.3.36, 3.6.3.37, 3.6.3.38, 3.6.3.39, 3.6.3.4, 3.6.3.40, 3.6.3.41, 3.6.3.42, 3.6.3.43, 3.6.3.44, 3.6.3.46, 3.6.3.47, 3.6.3.48, 3.6.3.49, 3.6.3.5, 3.6.3.50, 3.6.3.51, 3.6.3.52, 3.6.3.53, 3.6.3.54, 3.6.3.6, 3.6.3.7, 3.6.3.8, 3.6.3.9, 3.6.4.1, 3.6.4.10, 3.6.4.11, 3.6.4.12, 3.6.4.13, 3.6.4.2, 3.6.4.3, 3.6.4.4, 3.6.4.5, 3.6.4.6, 3.6.4.7, 3.6.4.8, 3.6.4.9), encoded by k141_1197_50 or k141_415_14 or k141_766_36.
- ATP + H2O → ADP + H+ + Phosphate in the cytosol. ATP maintenance requirement (EC 3.6.1.15, 3.6.1.3, 3.6.1.5), no gene assigned.

ORN transport
- ATP [cytosol] + H2O [cytosol] + Ornithine [extracellular space] → ADP [cytosol] + H+ [cytosol] + Ornithine [cytosol] + Phosphate [cytosol]. Ornithine transport via ABC system (EC 3.6.3.21), encoded by k141_2_26.

Gluconeogenesis
- H+ + Lipoamide + Pyruvate → S-Acetyldihydrolipoamide + CO2 in the cytosol. Pyruvate dehydrogenase (lipoamide) (EC 1.2.4.1), encoded by k141_620_54 or (k141_620_53 and k141_620_54).
- S-Acetyldihydrolipoamide + Coenzyme A ⇌ Acetyl-CoA + Dihydrolipoamide in the cytosol. Pyruvate dehydrogenase (dihydrolipoamide) reversible (EC 2.3.1.12, 2.3.1.168), encoded by k141_620_54.

Phenylalanine metabolism
- H2O + O2 + Phenethylamine → Hydrogen peroxide + Ammonium + Phenylacetaldehyde in the cytosol. Phenethylamine oxidase (EC 1.4.3.21, 1.4.3.22, 1.4.3.4, 1.4.3.6), no gene assigned.

Aromatic Compounds Degradation, Homogentisate pathway
- O2 + L-Phenylalanine + Tetrahydromonapterin → Dihydromonapterin + H2O + L-Tyrosine in the cytosol. L Phenylalanine tetrahydrobiopterinoxygen oxidoreductase  Tetrahydromonapterin, no gene assigned.

Pantothenate and CoA biosynthesis
- H+ + N-Pantothenoylcysteine ⇌ CO2 + Pantetheine in the cytosol. PNCDC_1, no gene assigned.

CoA Biosynthesis
- D-4'-Phosphopantothenate + ATP + L-Cysteine → N-((R)-4-Phosphopantothenoyl)-L-cysteine + AMP + H+ + Diphosphate in the cytosol. 4'-Phosphopantothenate:L-cysteine ligase (EC 6.3.2.5), encoded by k141_1266_3.

Aromatic Compounds Degradation, Phenylacetyl CoA Catabolom
- H+ + Phenylpyruvate → CO2 + Phenylacetaldehyde in the cytosol. Phenylpyruvate decarboxylase (EC 4.1.1.-, 4.1.1.43), encoded by k141_52_19.

Translation
- Alpha-D-Ribose 5-phosphate + Uracil → H2O + Pseudouridine 5 phosphate in the cytosol. Pseudouridylate synthase, encoded by k141_304_14 or k141_449_49.

Vitamin B6 metabolism
- H+ + Nicotinamide adenine dinucleotide phosphate - reduced + Pyridoxal → Nicotinamide adenine dinucleotide phosphate + Pyridoxine in the cytosol. Pyridoxine:NADP+ 4-oxidoreductase (EC 1.1.1.65), encoded by k141_558_24.

Raffinose Metabolism
- H2O + Raffinose → D-Fructose + Melibiose in the cytosol. Raffinose hydrolyzing enzyme (EC 3.2.1.26), encoded by k141_583_1 or k141_771_3.

Alternate Carbon source
- H2O + Raffinose → D-Fructose + Melibiose in the periplasm. Raffinose hydrolase (EC 3.2.1.26), encoded by k141_771_3.

Oxidoreduction of electron transfer metabolites
- H+ + Nicotinamide adenine dinucleotide phosphate - reduced + Succinyl-CoA ⇌ Coenzyme A + Nicotinamide adenine dinucleotide phosphate + Succinic semialdehyde in the cytosol. Succinyl-coA reductase (NADPH) (EC 1.2.1.76), encoded by k141_1035_20 or k141_431_14.

Thiamine metabolism
- H2O + Thiamin monophosphate → Phosphate + Thiamin in the cytosol. Thiamin phosphatase (EC 3.1.3.2), encoded by k141_1197_50.
- ATP + Thiamin → AMP + H+ + Thiamine diphosphate in the cytosol. Thiamine diphosphokinase (EC 2.7.6.2), encoded by k141_766_38.

Aminosugar metabolism
- H2O + UDP-N-acetyl-D-glucosamine ⇌ N-Acetyl-D-mannosamine + H+ + UDP in the cytosol. UDP-N-acetyl-D-glucosamine 2-epimerase (Hydrolysis) (EC 3.2.1.183, 5.1.3.14, 5.1.3.7), encoded by k141_1334_11 or k141_365_6 or k141_558_29.
- UDP-N-acetyl-D-glucosamine ⇌ UDP-N-acetyl-D-galactosamine in the cytosol. UDP-N-acetylglucosamine 4-epimerase (EC 5.1.3.2, 5.1.3.7), encoded by k141_1046_4 or k141_1334_11.

Amino sugar and nucleotide sugar metabolism
- H+ + Nicotinamide adenine dinucleotide - reduced + UDP-N-acetyl-3-O-(1-carboxyvinyl)-D-glucosamine → Nicotinamide adenine dinucleotide + UDP-N-acetylmuramate in the cytosol. UAGHD, encoded by k141_731_13.

Peptidoglycan Metabolism
- Undecaprenyl-diphospho-N-acetylmuramoyl-L-alanyl-gamma-D-glutamyl-L-lysyl-D-alanyl-D-alanine + UDP-N-acetyl-D-glucosamine → H+ + Undecaprenyl-diphospho-N-acetylmuramoyl-(N-acetylglucosamine)-L-alanyl-gamma-D-glutamyl-L-lysyl-D-alanyl-D-alanine + UDP in the cytosol. UDP-N-acetylglucosamine-N-acetylmuramyl-(pentapeptide)pyrophosphoryl-undecaprenol N-acetylglucosamine transferase (EC 2.4.1.227), encoded by k141_533_50.

Channel-type facilitator
- Zinc [extracellular space] → Zinc [cytosol]. Cation Diffusion Facilitator (Cdf) Tcdb:2.A.4.2.3, encoded by k141_1035_21 or k141_304_22 or k141_449_22 or k141_533_42.